One subsystem of AGORA2 Escherichia coli PA45, a genome-scale metabolic model of Escherichia coli PA45, version 2.01: 27 reactions and 17 genes.

- 2-Octaprenyl-3-methyl-6-methoxy-1,4-benzoquinone + NADPH + O2 => H2O + NADP+ + 2-Octaprenyl-3-methyl-5-hydroxy-6-methoxy-1,4-benzoquinone in the cytosol. oxidoreductase (EC 1.14.13.-), encoded by 1005511.3.878_16.peg.
- S-Adenosyl-L-methionine + 2-Octaprenyl-3-methyl-5-hydroxy-6-methoxy-1,4-benzoquinone <=> S-Adenosyl-L-homocysteine + Ubiquinone-8 in the cytosol. 3-demethylubiquinone-9 3-o-methyltransferase (EC 2.1.1.64), encoded by 1005511.3.3196_11.peg or 1005511.3.3196_11.peg.
- S-Adenosyl-L-homocysteine + Menaquinol 7 + NADP+ => 2-Demethylmenaquinone 7 + S-Adenosyl-L-methionine + NADPH in the cytosol. S-adenosylmethione,2-demthylmenaquinone methyltransferase (menaquinone 7), no gene assigned.
- 2-Demethylmenaquinone 7 + CO2 + NADH + Diphosphate => 1,4-Dihydroxy-2-naphthoate + all-trans-Heptaprenyl diphosphate + NAD+ in the cytosol. 1,4-dihydroxy-2-naphthoate polyprenyltransferase (EC 2.5.1.74), no gene assigned.
- 1,4-Dihydroxy-2-naphthoate + all-trans-Octaprenyl diphosphate => 2-Demethylmenaquinone 8 + CO2 + H+ + Diphosphate in the cytosol. 1,4-dihydroxy-2-naphthoate octaprenyltransferase, encoded by 1005511.3.5037.peg.
- 2-Demethylmenaquinone 8 + S-Adenosyl-L-methionine <=> S-Adenosyl-L-homocysteine + H+ + Menaquinone 8 in the cytosol. S-adenosylmethione:2-demthylmenaquinone methyltransferase (menaquinone 8), encoded by 1005511.3.4932.peg.
- 1,4-Dihydroxy-2-naphthoate + H+ + all-trans-Octaprenyl diphosphate => 2-Demethylmenaquinol 8 + CO2 + Diphosphate in the cytosol. 1,4-dihydroxy-2-naphthoate octaprenyltransferase (EC 2.5.1.74), no gene assigned.
- 2-Demethylmenaquinol 8 + S-Adenosyl-L-methionine => S-Adenosyl-L-homocysteine + H+ + Menaquinol 8 in the cytosol. S-adenosylmethione:2-demthylmenaquinole methyltransferase (menaquinone 8) (EC 2.1.1.163), no gene assigned.
- 2-Octaprenyl-3-methyl-5-hydroxy-6-methoxy-1,4-benzoquinol + S-Adenosyl-L-methionine => S-Adenosyl-L-homocysteine + H+ + Ubiquinol-8 in the cytosol. 3-Dimethylubiquinonol 3-methyltransferase (EC 2.1.1.64), no gene assigned.
- 2-Octaprenyl-6-hydroxyphenol + S-Adenosyl-L-methionine => 2-Octaprenyl-6-methoxyphenol + S-Adenosyl-L-homocysteine + H+ in the cytosol. 2-octaprenyl-6-hydroxyphenol methylase (EC 2.1.1.222, 2.1.1.64), encoded by 1005511.3.3196_11.peg or 1005511.3.3196_11.peg.
- 2-Octaprenyl-6-methoxyphenol + O2 => 2-Octaprenyl-6-methoxy-1,4-benzoquinone + H2O in the cytosol. 2-octaprenyl-6-methoxyphenol hydroxylase (EC 1.14.13.-), encoded by 1005511.3.3900.peg.
- 2-Octaprenyl-6-methoxyphenol + 2 ATP + 3 H2O + NAD+ => 2-Octaprenyl-6-methoxy-1,4-benzoquinol + 2 ADP + 3 H+ + NADH + 2 phosphate in the cytosol. 2-octaprenyl-6-methoxyphenol hydroxylase (anaerobic) (EC 1.14.13.-), no gene assigned.
- 2-Octaprenyl-6-methoxy-1,4-benzoquinol + S-Adenosyl-L-methionine => 2-Octaprenyl-3-methyl-6-methoxy- 1,4-benzoquinol + S-Adenosyl-L-homocysteine + H+ in the cytosol. 2-Octaprenyl-6-methoxy-benzoquinol methylase (EC 2.1.1.201), no gene assigned.
- 2-Octaprenyl-3-methyl-6-methoxy- 1,4-benzoquinol + 2 ATP + 3 H2O + NAD+ => 2-Octaprenyl-3-methyl-5-hydroxy-6-methoxy-1,4-benzoquinol + 2 ADP + 3 H+ + NADH + 2 phosphate in the cytosol. 2-Octaprenyl-3-methyl-6-methoxy-1,4-benzoquinol hydroxylase (anaerobic) (EC 1.14.13.-), no gene assigned.
- chorismate => 4-hydroxybenzoate + Pyruvate in the cytosol. Chorismate pyruvate lyase (EC 4.1.3.40), encoded by 1005511.3.5151_1.peg.
- 4-hydroxybenzoate + all-trans-Octaprenyl diphosphate => 3-Octaprenyl-4-hydroxybenzoate + Diphosphate in the cytosol. Hydroxybenzoate octaprenyltransferase (EC 2.5.1.39), encoded by 1005511.3.5152_4.peg.
- 3-Octaprenyl-4-hydroxybenzoate + H+ => 2-Octaprenylphenol + CO2 in the cytosol. Octaprenyl-hydroxybenzoate decarboxylase (EC 4.1.1.-), encoded by 1005511.3.4940_6.peg.
- 2-Octaprenylphenol + 2 ATP + 3 H2O + NAD+ => 2-Octaprenyl-6-hydroxyphenol + 2 ADP + 3 H+ + NADH + 2 phosphate in the cytosol. 2-Octaprenylphenol hydroxylase (anaerobic), no gene assigned.
- 2-Oxoglutarate + H+ + Isochorismate <=> 2-Succinyl-6-hydroxy-2,4-cyclohexadiene-1-carboxylate + CO2 + Pyruvate in the cytosol. 2 succinyl 6 hydroxy 2 4 cyclohexadiene 1 carboxylate synthase (EC 4.2.99.20, 2.2.1.9), no gene assigned.
- 2-Succinyl-6-hydroxy-2,4-cyclohexadiene-1-carboxylate => H2O + o-Succinylbenzoate in the cytosol. O-succinylbenzoate-CoA synthase (EC 4.2.1.-), encoded by 1005511.3.3230.peg.
- ATP + CoA + o-Succinylbenzoate => AMP + Diphosphate + O-Succinylbenzoyl-CoA in the cytosol. o-succinylbenzoate-CoA ligase (EC 6.2.1.26), encoded by 1005511.3.3229.peg.
- H+ + O-Succinylbenzoyl-CoA => 1,4-Dihydroxy-2-naphthoyl-CoA + H2O in the cytosol. 1,4-dihydroxy-2-naphthoyl-CoA synthase, encoded by BD57_RS10315.
- 1,4-Dihydroxy-2-naphthoyl-CoA + H2O => CoA + 1,4-Dihydroxy-2-naphthoate + H+ in the cytosol. 1,4-dihydroxy-2-naphthoyl-CoA hydrolase, encoded by 1005511.3.2388.peg.
- O-Succinylbenzoyl-CoA => CoA + 1,4-Dihydroxy-2-naphthoate in the cytosol. naphthoate synthase (EC 4.1.3.36), encoded by 1005511.3.3231.peg.
- chorismate <=> Isochorismate in the cytosol. isochorismate synthase (EC 5.4.99.6), encoded by 1005511.3.802.peg or 1005511.3.3234.peg.
- 2-Oxoglutarate + H+ + Isochorismate => 2-Succinyl-5-enolpyruvyl-6-hydroxy-3-cyclohexene-1-carboxylate + CO2 in the cytosol. 2-succinyl-5-enolpyruvyl-6-hydroxy-3-cyclohexene-1-carboxylic-acid synthase (EC 2.2.1.9), encoded by 1005511.3.3233.peg.
- 2-Succinyl-5-enolpyruvyl-6-hydroxy-3-cyclohexene-1-carboxylate => 2-Succinyl-6-hydroxy-2,4-cyclohexadiene-1-carboxylate + Pyruvate in the cytosol. 2-succinyl-6-hydroxy-2,4-cyclohexadiene-1-carboxylate synthase (EC 4.2.99.20), encoded by 1005511.3.3232.peg.

Subsystem: Ubiquinone and other terpenoid-quinone biosynthesis